One subsystem of Path2Models BMID000000140715, a genome-scale metabolic model of Mobiluncus curtisii (strain ATCC 43063 / DSM 2711 / V125): 24 reactions and 17 genes.
The model assigns no subsystems; reactions are grouped by the KEGG pathway of their KEGG reaction, so a group may be only a fragment of its pathway. Arrows are two-way because the pipeline did not curate directions.

- alpha-D-glucose 6-phosphate(2-) ⇌ alpha-D-glucose 1-phosphate(2-) in the intracellular. alpha-D-Glucose 1-phosphate 1,6-phosphomutase (EC 5.4.2.10, 5.4.2.2, 5.4.2.5, 5.4.2.6, 5.4.2.8), encoded by pgm or MetaCyc_GH17_645_MONOMER. KEGG R00959.
- H(+) + diphosphate(3-) + UDP-D-glucose(2-) ⇌ H(+) + UTP (3-) + alpha-D-glucose 1-phosphate(2-) in the intracellular. UTP:alpha-D-glucose-1-phosphate uridylyltransferase (EC 2.7.7.9), encoded by HMPREF0573_RS02390 or MetaCyc_GH17_502_MONOMER. KEGG R00289.
- alpha-D-galactose 1-phosphate(2-) + UDP-D-glucose(2-) ⇌ alpha-D-glucose 1-phosphate(2-) + UDP-alpha-D-galactose in the intracellular. UDP-glucose:alpha-D-galactose-1-phosphate uridylyltransferase (EC 2.7.7.12), encoded by galT or MetaCyc_GH17_936_MONOMER. KEGG R00955.
- UDP-D-glucose(2-) ⇌ UDP-alpha-D-galactose in the intracellular. UDP-glucose 4-epimerase (EC 5.1.3.2), encoded by galE or MetaCyc_GH17_684_MONOMER. KEGG R00291.
- H(+) + diphosphate(3-) + UDP-alpha-D-galactose ⇌ H(+) + UTP (3-) + alpha-D-galactose 1-phosphate(2-) in the intracellular. UTP:alpha-D-galactose-1-phosphate uridylyltransferase (EC 2.7.7.10), encoded by galT. KEGG R00502.
- H(+) + alpha-D-galactose 1-phosphate(2-) + ADP ⇌ ATP + D-galactopyranose in the intracellular. ATP:D-galactose 1-phosphotransferase (EC 2.7.1.6), encoded by galK. KEGG R01092.
- raffinose + D-galactopyranose ⇌ stachyose + H2O in the intracellular. R03634 (EC 3.2.1.22), encoded by HMPREF0573_RS01230. KEGG R03634, R06152.
- melibiose + D-galactopyranose ⇌ manninotriose + H2O in the intracellular. R05549 (EC 3.2.1.22), encoded by HMPREF0573_RS01230. KEGG R05549, R06096.
- H2O + raffinose ⇌ sucrose + D-galactopyranose in the intracellular. Raffinose galactohydrolase (EC 3.2.1.22), encoded by HMPREF0573_RS01230. KEGG R01103, R06070.
- H2O + 3-beta-D-galactosyl-sn-glycerol ⇌ alditol + D-galactopyranose in the intracellular. Galactosylglycerol galactohydrolase (EC 3.2.1.22), encoded by HMPREF0573_RS01230. KEGG R01104.
- H2O + Epimelibiose ⇌ D-mannopyranose + D-galactopyranose in the intracellular. Epimelibiose galactohydrolase (EC 3.2.1.22), encoded by HMPREF0573_RS01230. KEGG R01329, R06142.
- H2O + 1-O-β-D-glucopyranosyl-D-mannitol ⇌ D-glucitol + D-galactopyranose in the intracellular. Melibiitol galactohydrolase (EC 3.2.1.22), encoded by HMPREF0573_RS01230. KEGG R02926.
- H2O + alpha-D-galactosyl-(1->3)-1D-myo-inositol ⇌ myo-inositol + D-galactopyranose in the intracellular. 3-O-alpha-D-Galactosyl-1D-myo-inositol galactohydrolase (EC 3.2.1.22), encoded by HMPREF0573_RS01230. KEGG R01194, R06093.
- H2O + lactose ⇌ D-galactopyranose + alpha-D-glucose in the intracellular. Lactose galactohydrolase (EC 3.2.1.108, 3.2.1.23), encoded by HMPREF0573_RS04845. KEGG R01678, R06098.
- H(+) + alpha-D-glucose 6-phosphate(2-) + ADP ⇌ ATP + alpha-D-glucose in the intracellular. ATP:alpha-D-glucose 6-phosphotransferase (EC 2.7.1.1, 2.7.1.2), encoded by HMPREF0573_RS04755 or ppgK. KEGG R01786.
- H2O + alpha-D-glucose 6-phosphate(2-) ⇌ phosphate + alpha-D-glucose in the intracellular. alpha-D-Glucose 6-phosphate phosphohydrolase (EC 3.1.3.9), encoded by ppgK or HMPREF0573_RS04755. KEGG R01788.
- H2O + galactan ⇌ galactan + D-galactopyranose in the intracellular. Galactan galactohydrolase (EC 3.2.1.23), encoded by HMPREF0573_RS04845. KEGG R01105, R06202.
- melibiose + H2O ⇌ D-glucopyranose + D-galactopyranose in the intracellular. melibiose galactohydrolase (EC 3.2.1.20, 3.2.1.22), encoded by HMPREF0573_RS01230. KEGG R01101, R06091.
- 2 H(+) + D-tagatose 1,6-bisphosphate + UDP ⇌ UTP (3-) + D-tagatofuranose 6-phosphate(2-) in the intracellular. UTP:D-Tagatose 6-phosphate 1-phosphotransferase (EC 2.7.1.11), encoded by HMPREF0573_RS01315. KEGG R03238.
- H(+) + D-tagatose 1,6-bisphosphate + ADP ⇌ ATP + D-tagatofuranose 6-phosphate(2-) in the intracellular. ATP:D-tagatose-6-phosphate 1-phosphotransferase (EC 2.7.1.11, 2.7.1.144, 2.7.1.145, 2.7.1.56), encoded by HMPREF0573_RS01315. KEGG R03236.
- 2 H(+) + D-tagatose 1,6-bisphosphate + CDP ⇌ CTP(3-) + D-tagatofuranose 6-phosphate(2-) in the intracellular. CTP:D-Tagatose 6-phosphate 1-phosphotransferase (EC 2.7.1.11), encoded by HMPREF0573_RS01315. KEGG R03237.
- 2 H(+) + D-tagatose 1,6-bisphosphate + IDP ⇌ ITP(3-) + D-tagatofuranose 6-phosphate(2-) in the intracellular. ITP:D-Tagatose 6-phosphate 1-phosphotransferase (EC 2.7.1.11), encoded by HMPREF0573_RS01315. KEGG R03239.
- UDP-alpha-D-galactose ⇌ UDP-alpha-D-galactofuranose in the intracellular. UDP-D-galactopyranose furanomutase (EC 5.4.99.9), encoded by MetaCyc_GH17_711_MONOMER. KEGG R00505.
- H2O + N-acetyl-D-galactosamine 6-phosphate ⇌ acetate + D-galactosamine 6-phosphate in the intracellular. N-acetyl-D-galactosamine 6-phosphate amidohydrolase (EC 3.5.1.25), encoded by MetaCyc_GH17_1143_MONOMER or MetaCyc_GH17_1351_MONOMER. KEGG R05168.

Genes: pgm, MetaCyc_GH17_645_MONOMER, HMPREF0573_RS04755, ppgK, HMPREF0573_RS02390, MetaCyc_GH17_502_MONOMER, HMPREF0573_RS01230, HMPREF0573_RS01315, HMPREF0573_RS04845, galE, MetaCyc_GH17_684_MONOMER, galT, MetaCyc_GH17_936_MONOMER, galK, MetaCyc_GH17_711_MONOMER, MetaCyc_GH17_1143_MONOMER, MetaCyc_GH17_1351_MONOMER

Subsystem: Galactose metabolism